Butanoate metabolism in Fusobacterium periodonticum
Subsystem of 860.19 (emmamglass/PATHGENN), a genome-scale metabolic model of Fusobacterium periodonticum. It holds 5 reactions and 7 genes.
The model file names no subsystems; reactions are grouped by the subsystem or pathway that their identifiers have in BiGG, VMH, KEGG or MetaCyc, so a group may be only a fragment of its pathway.
Gene identifiers with a prefix, such as str:Sterm_1044, appear to be sequence matches in KEGG and can belong to other species.

1. butanal dehydrogenase, EC 1.2.1.10, 1.2.1.57, 1.2.1.87
   Butanal + NAD + CoA ⇌ NADH + H+ + Butyryl-CoA  (cytosol)
   Genes: str:Sterm_1044

2. Butanoyl-Coa:Phosphate Butanoyltransferase, EC 2.3.1.19
   Butyryl-CoA + Phosphate ⇌ Butanoylphosphate + CoA  (cytosol)
   Genes: ddf:DEFDS_1240

3. Butanoyl-CoA:acetate CoA-transferase, EC 2.8.3.8
   Acetate + Butyryl-CoA ⇌ Butyrate + Acetyl-CoA  (cytosol)
   Genes: fpei:C4N17_12415 or fpei:C4N17_12410

4. (E)-Glutaconate CoA-transferase, EC 2.8.3.12
   (S)-2-Hydroxyglutarate + Acetyl-CoA ⇌ 2-Hydroxyglutaryl-CoA + Acetate  (cytosol)
   Genes: fpei:C4N17_03495 or fpei:C4N17_03500

5. RXN-8889, EC 2.8.3.-
   4-Hydroxybutanoate + Acetyl-CoA ⇌ 4-Hydroxybutyryl-CoA + Acetate  (cytosol)
   Genes: fpei:C4N17_02975